Arachidonic acid metabolism in Streptococcus equi subsp. zooepidemicus
Subsystem of Path2Models BMID000000141620, a genome-scale metabolic model of Streptococcus equi subsp. zooepidemicus. It holds 2 reactions and 1 gene.
The model assigns no subsystems; reactions are grouped by the KEGG pathway of their KEGG reaction, so a group may be only a fragment of its pathway. Arrows are two-way because the pipeline did not curate directions.

- 15(S)-HPETE(1-) + 2 glutathione ⇌ glutathione disulfide(2-) + H2O + 15(S)-HETE(1-) in the intracellular. Glutathione: 15-HPETE oxidoreductase (EC 1.11.1.9), encoded by SZO_12440. KEGG R07035.
- 2 glutathione + 5(S)-HPTE ⇌ glutathione disulfide(2-) + H2O + 5-hydroxy-6E,8Z,11Z,14Z-icosatetraenoate in the intracellular. Glutathione: 5-HPETE oxidoreductase (EC 1.11.1.9), encoded by SZO_12440. KEGG R07034.